One subsystem of Phenylobacterium-zucineum (paromita98/RECONSTRUCTION-OF-GENOME-SCALE-METABOLIC-MODEL), a genome-scale metabolic model of Phenylobacterium zucineum: 47 reactions and 2 genes.

reaction | equation | compartment | EC | gene rule | PMID
Butanoate:CoA ligase (AMP-forming) | ATP + CoA + Butyrate → H+ + AMP + PPi + Butyryl-CoA | cytosol | 6.2.1.2, 6.2.1.3 | NC_011144_1_2306862_2308418 or NC_011144_1_2389180_2390715 | -
FACOAL140(ISO) | ATP + CoA + fa1 → AMP + PPi + fa1coa | cytosol | 6.2.1.2, 6.2.1.3 | NC_011144_1_2306862_2308418 or NC_011144_1_2389180_2390715 | -
FACOAL150(anteiso) | ATP + CoA + fa4 → AMP + PPi + fa4coa | cytosol | 6.2.1.2, 6.2.1.3 | NC_011144_1_2306862_2308418 or NC_011144_1_2389180_2390715 | -
FACOAL150(ISO) | ATP + CoA + fa3 → AMP + PPi + fa3coa | cytosol | 6.2.1.2, 6.2.1.3 | NC_011144_1_2306862_2308418 or NC_011144_1_2389180_2390715 | -
FACOAL160(ISO) | ATP + CoA + fa6 → AMP + PPi + fa6coa | cytosol | 6.2.1.2, 6.2.1.3 | NC_011144_1_2306862_2308418 or NC_011144_1_2389180_2390715 | -
FACOAL170(anteiso) | ATP + CoA + fa12 → AMP + PPi + fa12coa | cytosol | 6.2.1.2, 6.2.1.3 | NC_011144_1_2306862_2308418 or NC_011144_1_2389180_2390715 | -
FACOAL170(ISO) | ATP + CoA + fa11 → AMP + PPi + fa11coa | cytosol | 6.2.1.2, 6.2.1.3 | NC_011144_1_2306862_2308418 or NC_011144_1_2389180_2390715 | -
fatty-acid-CoA ligase (decanoate transport via vectoral Co-A coupling) | ATP [cytosol] + CoA [cytosol] + H+ [extracellular space] + Decanoate [extracellular space] → 2 H+ [cytosol] + AMP [cytosol] + PPi [cytosol] + Decanoyl-CoA [cytosol] | several | 6.2.1.2, 6.2.1.3 | NC_011144_1_2306862_2308418 or NC_011144_1_2389180_2390715 | -
decanoyl-CoA hydrolase | H2O + Decanoyl-CoA → H+ + CoA + Decanoate | cytosol | 3.1.2.2 | - | -
fatty-acid--CoA ligase (decanoate), peroxisomal | ATP + CoA + Decanoate → H+ + AMP + PPi + Decanoyl-CoA | cytosol | 6.2.1.2, 6.2.1.3 | NC_011144_1_2306862_2308418 or NC_011144_1_2389180_2390715 | -
fatty-acid-CoA ligase (dodecanoate transport via vectoral Co-A coupling) | ATP [cytosol] + CoA [cytosol] + H+ [extracellular space] + ddca [extracellular space] → 2 H+ [cytosol] + AMP [cytosol] + PPi [cytosol] + Lauroyl-CoA [cytosol] | several | 6.2.1.2, 6.2.1.3 | NC_011144_1_2306862_2308418 or NC_011144_1_2389180_2390715 | -
lauroyl-CoA hydrolase | H2O + Lauroyl-CoA → H+ + CoA + ddca | cytosol | 3.1.2.2 | - | -
acyl-coenzyme A ligase | ATP + CoA + ddca → H+ + AMP + PPi + Lauroyl-CoA | cytosol | 6.2.1.2, 6.2.1.3 | NC_011144_1_2306862_2308418 or NC_011144_1_2389180_2390715 | -
fatty-acid-CoA ligase (tetradecanoate transport via vectoral Co-A coupling) | ATP [cytosol] + CoA [cytosol] + H+ [extracellular space] + Myristic acid [extracellular space] → 2 H+ [cytosol] + AMP [cytosol] + PPi [cytosol] + Myristoyl-CoA [cytosol] | several | 6.2.1.2, 6.2.1.3 | NC_011144_1_2306862_2308418 or NC_011144_1_2389180_2390715 | -
myristoyl-CoA hydrolase | H2O + Myristoyl-CoA → H+ + CoA + Myristic acid | cytosol | 3.1.2.2 | - | -
acyl-coenzyme A ligase | ATP + CoA + Myristic acid → H+ + AMP + PPi + Myristoyl-CoA | cytosol | 6.2.1.2, 6.2.1.3 | NC_011144_1_2306862_2308418 or NC_011144_1_2389180_2390715 | -
fatty-acid-CoA ligase (tetradecenoate transport via vectoral Co-A coupling) | ATP [cytosol] + CoA [cytosol] + H+ [extracellular space] + tetradecenoate [extracellular space] → H+ [cytosol] + AMP [cytosol] + PPi [cytosol] + Tetradecenoyl-CoA [cytosol] | several | 6.2.1.2, 6.2.1.3 | NC_011144_1_2306862_2308418 or NC_011144_1_2389180_2390715 | -
fatty-acid-CoA ligase (hexadecanoate transport via vectoral Co-A coupling) | ATP [cytosol] + CoA [cytosol] + H+ [extracellular space] + Palmitate [extracellular space] → 2 H+ [cytosol] + AMP [cytosol] + PPi [cytosol] + Palmitoyl-CoA [cytosol] | several | 6.2.1.2, 6.2.1.3 | NC_011144_1_2306862_2308418 or NC_011144_1_2389180_2390715 | -
Palmitoyl-CoA hydrolase | H2O + Palmitoyl-CoA → H+ + CoA + Palmitate | cytosol | 3.1.2.2 | - | -
Palmitate:CoA ligase (AMP-forming) | ATP + CoA + Palmitate → H+ + AMP + PPi + Palmitoyl-CoA | cytosol | 6.2.1.2, 6.2.1.3 | NC_011144_1_2306862_2308418 or NC_011144_1_2389180_2390715 | -
fatty-acid-CoA ligase (hexadecenoate transport via vectoral Co-A coupling) | ATP [cytosol] + CoA [cytosol] + H+ [extracellular space] + hexadecenoate [extracellular space] → H+ [cytosol] + AMP [cytosol] + PPi [cytosol] + Hexadecenoyl-CoA [cytosol] | several | 6.2.1.2, 6.2.1.3 | NC_011144_1_2306862_2308418 or NC_011144_1_2389180_2390715 | -
fatty-acid-CoA ligase (octadecanoate transport via vectoral Co-A coupling) | ATP [cytosol] + CoA [cytosol] + H+ [extracellular space] + ocdca [extracellular space] → 2 H+ [cytosol] + AMP [cytosol] + PPi [cytosol] + strcoa [cytosol] | several | 6.2.1.2, 6.2.1.3 | NC_011144_1_2306862_2308418 or NC_011144_1_2389180_2390715 | -
Stearoyl-CoA hydrolase | H2O + strcoa → H+ + CoA + ocdca | cytosol | 3.1.2.2 | - | -
acyl-coenzyme A ligase | ATP + CoA + ocdca → H+ + AMP + PPi + strcoa | cytosol | 6.2.1.2, 6.2.1.3 | NC_011144_1_2306862_2308418 or NC_011144_1_2389180_2390715 | -
fatty-acid-CoA ligase (octadecenoate transport via vectoral Co-A coupling) | ATP [cytosol] + CoA [cytosol] + H+ [extracellular space] + octadecenoate [extracellular space] → H+ [cytosol] + AMP [cytosol] + PPi [cytosol] + Octadecenoyl-CoA [cytosol] | several | 6.2.1.2, 6.2.1.3 | NC_011144_1_2306862_2308418 or NC_011144_1_2389180_2390715 | -
fatty-acid-CoA ligase (hexanoate transport via vectoral Co-A coupling) | ATP [cytosol] + CoA [cytosol] + H+ [extracellular space] + Hexanoate [extracellular space] → 2 H+ [cytosol] + AMP [cytosol] + PPi [cytosol] + Hexanoyl-CoA [cytosol] | several | 6.2.1.2, 6.2.1.3 | NC_011144_1_2306862_2308418 or NC_011144_1_2389180_2390715 | -
fatty-acid-CoA ligase (octanoate transport via vectoral Co-A coupling) | ATP [cytosol] + CoA [cytosol] + H+ [extracellular space] + octanoate [extracellular space] → 2 H+ [cytosol] + AMP [cytosol] + PPi [cytosol] + Octanoyl-CoA [cytosol] | several | 6.2.1.2, 6.2.1.3 | NC_011144_1_2306862_2308418 or NC_011144_1_2389180_2390715 | -
octanoyl-CoA ligase | ATP + CoA + octanoate → H+ + AMP + PPi + Octanoyl-CoA | cytosol | 6.2.1.2, 6.2.1.3 | NC_011144_1_2306862_2308418 or NC_011144_1_2389180_2390715 | -
fatty-acid--CoA ligase (octadecynoate) | ATP + CoA + octadecynoate → AMP + PPi + Octadecynoyl-CoA | cytosol | 6.2.1.2, 6.2.1.3 | NC_011144_1_2306862_2308418 or NC_011144_1_2389180_2390715 | -
fatty-acid--CoA ligase (Iso-C16:1) | ATP + CoA + Fatty acid (Iso-C16:1) ⇌ H+ + AMP + PPi + Iso-C16:1 CoA | cytosol | 6.2.1.2, 6.2.1.3 | NC_011144_1_2306862_2308418 or NC_011144_1_2389180_2390715 | -
fatty-acid--CoA ligase (anteiso-C17:1) | ATP + CoA + Fatty acid (Anteiso-C17:1) ⇌ H+ + AMP + PPi + Anteiso-C17:1 CoA | cytosol | 6.2.1.2, 6.2.1.3 | NC_011144_1_2306862_2308418 or NC_011144_1_2389180_2390715 | -
fatty-acid--CoA ligase (Iso-C17:1) | ATP + CoA + Fatty acid (Iso-C17:1) ⇌ H+ + AMP + PPi + Iso-C17:1 CoA | cytosol | 6.2.1.2, 6.2.1.3 | NC_011144_1_2306862_2308418 or NC_011144_1_2389180_2390715 | -
fatty-acid--CoA ligase (Iso-C14:0) | ATP + CoA + fa1 → AMP + PPi + Iso-C14:0 CoA | cytosol | 6.2.1.2, 6.2.1.3 | NC_011144_1_2306862_2308418 or NC_011144_1_2389180_2390715 | -
fatty-acid--CoA ligase (anteiso-C15:0) | ATP + CoA + fa4 → AMP + PPi + Anteiso-C15:0 CoA | cytosol | 6.2.1.2, 6.2.1.3 | NC_011144_1_2306862_2308418 or NC_011144_1_2389180_2390715 | -
fatty-acid--CoA ligase (Iso-C15:0) | ATP + CoA + fa3 → AMP + PPi + Iso-C15:0 CoA | cytosol | 6.2.1.2, 6.2.1.3 | NC_011144_1_2306862_2308418 or NC_011144_1_2389180_2390715 | -
fatty-acid--CoA ligase (Iso-C16:0) | ATP + CoA + fa6 → AMP + PPi + Iso-C16:0 CoA | cytosol | 6.2.1.2, 6.2.1.3 | NC_011144_1_2306862_2308418 or NC_011144_1_2389180_2390715 | -
fatty-acid--CoA ligase (Iso-C17:0) | ATP + CoA + fa11 → AMP + PPi + Iso-C17:0 CoA | cytosol | 6.2.1.2, 6.2.1.3 | NC_011144_1_2306862_2308418 or NC_011144_1_2389180_2390715 | -
Icosanoyl-CoA hydrolase | H2O + Icosanoyl-CoA → 2 H+ + CoA + Arachidic acid | cytosol | 3.1.2.2 | - | -
Oleoyl-CoA hydrolase | H2O + Oleoyl-CoA → H+ + CoA + Oleate | cytosol | 3.1.2.2 | - | -
acyl coa transferase (c18:1(c9)) | ATP + CoA + Oleate → H+ + AMP + PPi + cis-octadec-9-enoyl-coa | cytosol | 6.2.1.2, 6.2.1.3 | NC_011144_1_2306862_2308418 or NC_011144_1_2389180_2390715 | -
Linoleoyl-CoA hydrolase | H2O + Linoleoyl-CoA → 2 H+ + CoA + Linoleate | cytosol | 3.1.2.2 | - | -
rxn11713 | H2O + alpha-Linolenoyl-CoA → 2 H+ + CoA + Linolenate | cytosol | 3.1.2.2 | - | -
rxn11714 | H2O + (5Z,8Z,11Z,14Z,17Z)-Icosapentaenoyl-CoA → 2 H+ + CoA + Eicosapentaenoic acid | cytosol | 3.1.2.2 | - | -
rxn11715 | H2O + (4Z,7Z,10Z,13Z,16Z,19Z)-Docosahexaenoyl-CoA → 2 H+ + CoA + Docosahexaenoic acid | cytosol | 3.1.2.2 | - | -
rxn11716 | H2O + gamma-Linolenoyl-CoA → 2 H+ + CoA + Gamolenic acid | cytosol | 3.1.2.2 | - | -
rxn11717 | H2O + 8,11,14-Icosatrienoyl-CoA → 2 H+ + CoA + 8,11,14-Icosatrienoate | cytosol | 3.1.2.2 | - | -
rxn11718 | H2O + Arachidonyl-CoA → 2 H+ + CoA + Arachidonate | cytosol | 3.1.2.2 | - | -

Subsystem: cutin biosynthesis